# Cardiolipin Biosynthesis CL(18:1(9Z)/18:2(9Z,12Z)/18:3(9Z,12Z,15Z)/20:3(8Z,11Z,14Z)) (SMP0084887, PW085905)

Organism: Caenorhabditis elegans
Category: Metabolite Pathway / Metabolic

## Summary
Cardiolipin (CL) is an important component of the inner mitochondrial membrane where it constitutes about 20% of the total lipid composition. It is essential for the optimal function of numerous enzymes that are involved in mitochondrial energy metabolism (Wikipedia). Cardiolipin biosynthesis occurs mainly in the mitochondria, but there also exists an alternative synthesis route for CDP-diacylglycerol that takes place in the endoplasmic reticulum. This second route may supplement this pathway. All membrane-localized enzymes are coloured dark green in the image. First, dihydroxyacetone phosphate (or glycerone phosphate) from glycolysis is used by the cytosolic enzyme glycerol-3-phosphate dehydrogenase [NAD(+)] to synthesize sn-glycerol 3-phosphate. Second, the mitochondrial outer membrane enzyme glycerol-3-phosphate acyltransferase esterifies an acyl-group to the sn-1 position of sn-glycerol 3-phosphate to form 1-acyl-sn-glycerol 3-phosphate (lysophosphatidic acid or LPA). Third, the enzyme 1-acyl-sn-glycerol-3-phosphate acyltransferase converts LPA into phosphatidic acid (PA or 1,2-diacyl-sn-glycerol 3-phosphate) by esterifying an acyl-group to the sn-2 position of the glycerol backbone. PA is then transferred to the inner mitochondrial membrane to continue cardiolipin synthesis. Fourth, magnesium-dependent phosphatidate cytidylyltransferase catalyzes the conversion of PA into CDP-diacylglycerol. Fifth, CDP-diacylglycerol--glycerol-3-phosphate 3-phosphatidyltransferase synthesizes phosphatidylglycerophosphate (PGP). Sixth, phosphatidylglycerophosphatase and protein-tyrosine phosphatase dephosphorylates PGP to form phosphatidylglycerol (PG). Last, cardiolipin synthase catalyzes the synthesis of cardiolipin by transferring a phosphatidyl group from a second CDP-diacylglycerol to PG.

## Proteins
Probable glycerol-3-phosphate dehydrogenase 2 (gpdh-2, P34517); Probable cardiolipin synthase (CMP-forming) (crls-1, O01916); Uncharacterized protein (F13D11.3, Q19388); CDP-diacylglycerol--glycerol-3-phosphate 3-phosphatidyltransferase (pgs-1, Q9BL79); Phosphatidate cytidylyltransferase (cdgs-1, P53439); Putative 1-acyl-sn-glycerol-3-phosphate acyltransferase acl-1 (acl-1, Q93841); Probable glycerol-3-phosphate acyltransferase, mitochondrial (acl-6, Q22949)

## Metabolites
CDP-DG(18:1(9Z)/18:2(9Z,12Z)); CDP-DG(18:3(9Z,12Z,15Z)/20:3(8Z,11Z,14Z)); CL(18:1(9Z)/18:2(9Z,12Z)/18:3(9Z,12Z,15Z)/20:3(8Z,11Z,14Z)); Coenzyme A; Cytidine monophosphate; Cytidine triphosphate; Dihydroxyacetone phosphate; Glycerol 3-phosphate; Hydrogen Ion; LPA(18:1(9Z)/0:0); Linoleoyl-CoA; NAD; NADH; Oleoyl-CoA; PA(18:1(9Z)/18:2(9Z,12Z)); PG(18:1(9Z)/18:2(9Z,12Z)); PGP(18:1(9Z)/18:2(9Z,12Z)); Phosphate; Pyrophosphate; Water

## Reactions and transport
1. NADH + Dihydroxyacetone phosphate + Hydrogen Ion => NAD + Glycerol 3-phosphate; catalysed by Glycerol-3-phosphate dehydrogenase [NAD(+)], cytoplasmic (gpdh-2)
2. Oleoyl-CoA + Glycerol 3-phosphate => Coenzyme A + LPA(18:1(9Z)/0:0); catalysed by Probable glycerol-3-phosphate acyltransferase, mitochondrial (acl-6)
3. Linoleoyl-CoA + LPA(18:1(9Z)/0:0) => Coenzyme A + PA(18:1(9Z)/18:2(9Z,12Z)); catalysed by Putative 1-acyl-sn-glycerol-3-phosphate acyltransferase acl-1 (acl-1)
4. Transport: PA(18:1(9Z)/18:2(9Z,12Z)) [Mitochondrial Outer Membrane] => PA(18:1(9Z)/18:2(9Z,12Z)) [Mitochondrial Inner Membrane]
5. Cytidine triphosphate + PA(18:1(9Z)/18:2(9Z,12Z)) => CDP-DG(18:1(9Z)/18:2(9Z,12Z)) + Pyrophosphate; catalysed by Phosphatidate cytidylyltransferase (cdgs-1); EC 2.7.7.41
6. CDP-DG(18:1(9Z)/18:2(9Z,12Z)) + Glycerol 3-phosphate => Cytidine monophosphate + PGP(18:1(9Z)/18:2(9Z,12Z)); catalysed by CDP-diacylglycerol--glycerol-3-phosphate 3-phosphatidyltransferase (pgs-1); EC 2.7.8.5
7. Water + PGP(18:1(9Z)/18:2(9Z,12Z)) => PG(18:1(9Z)/18:2(9Z,12Z)) + Phosphate; catalysed by Uncharacterized protein (F13D11.3)
8. PG(18:1(9Z)/18:2(9Z,12Z)) + CDP-DG(18:3(9Z,12Z,15Z)/20:3(8Z,11Z,14Z)) => Cytidine monophosphate + CL(18:1(9Z)/18:2(9Z,12Z)/18:3(9Z,12Z,15Z)/20:3(8Z,11Z,14Z)); catalysed by Probable cardiolipin synthase (CMP-forming) (crls-1)

## Linked pathways
Glycolysis via Dihydroxyacetone phosphate

## References
PMID 22409430, PMID 28978773, PMID 26121959, PMID 7906398, PMID 9851916, PMID 24449268